# Valine, leucine and isoleucine biosynthesis - Listeria monocytogenes CLIP 80459 (serotype 4b)
KEGG pathway lmc00290
Organism: Listeria monocytogenes CLIP 80459 (serotype 4b) (Prokaryotes > Bacteria > Bacilli > Listeria)
Projected from a reference pathway through KEGG orthologs, so not all of it need apply to this organism.
Class: Metabolism > Amino acid metabolism

Valine/isoleucine biosynthesis, pyruvate => valine / 2-oxobutanoate => isoleucine (module M00019, complete in this genome):
Step 1: Pyruvate => (S)-2-Acetolactate. (S)-2-Acetolactate + CO2 <=> 2 Pyruvate (R00226, EC 2.2.1.6). Catalysed by acetolactate synthase I/II/III large subunit: ilvB (Lm4b_01996), alsS (Lm4b_02018); acetolactate synthase I/III small subunit: ilvN (Lm4b_01997).
Step 2: (S)-2-Acetolactate <=> 3-Hydroxy-3-methyl-2-oxobutanoic acid (R05071, EC 1.1.1.86). Catalysed by ketol-acid reductoisomerase: ilvC (Lm4b_01998).
Step 3: 3-Hydroxy-3-methyl-2-oxobutanoic acid <=> (R)-2,3-Dihydroxy-3-methylbutanoate. (R)-2,3-Dihydroxy-3-methylbutanoate + NADP+ <=> 3-Hydroxy-3-methyl-2-oxobutanoic acid + NADPH + H+ (R04440, EC 1.1.1.86). Catalysed by ketol-acid reductoisomerase: ilvC.
  Alternative to steps 2-3: (S)-2-Acetolactate => (R)-2,3-Dihydroxy-3-methylbutanoate. (R)-2,3-Dihydroxy-3-methylbutanoate + NADP+ <=> (S)-2-Acetolactate + NADPH + H+ (R04439, EC 1.1.1.86). Catalysed by ketol-acid reductoisomerase: ilvC.
Step 4: (R)-2,3-Dihydroxy-3-methylbutanoate => 3-Methyl-2-oxobutanoic acid. (R)-2,3-Dihydroxy-3-methylbutanoate <=> 3-Methyl-2-oxobutanoic acid + H2O (R04441, EC 4.2.1.9). Catalysed by dihydroxy-acid dehydratase: ilvD (Lm4b_01995).
Step 5: 3-Methyl-2-oxobutanoic acid => L-Valine. L-Valine + 2-Oxoglutarate <=> 3-Methyl-2-oxobutanoic acid + L-Glutamate (R01214, EC 2.6.1.42). Catalysed by branched-chain amino acid aminotransferase: Lm4b_00998.
Step 6: New starting compound: 2-Oxobutanoate => (S)-2-Aceto-2-hydroxybutanoate. Pyruvate + 2-Oxobutanoate <=> (S)-2-Aceto-2-hydroxybutanoate + CO2 (R08648, EC 2.2.1.6). Catalysed by acetolactate synthase I/II/III large subunit: ilvB, alsS; acetolactate synthase I/III small subunit: ilvN.
Step 7: (S)-2-Aceto-2-hydroxybutanoate <=> (R)-3-Hydroxy-3-methyl-2-oxopentanoate (R05069, EC 1.1.1.86). Catalysed by ketol-acid reductoisomerase: ilvC.
Step 8: (R)-3-Hydroxy-3-methyl-2-oxopentanoate <=> (R)-2,3-Dihydroxy-3-methylpentanoate. (R)-2,3-Dihydroxy-3-methylpentanoate + NADP+ <=> (R)-3-Hydroxy-3-methyl-2-oxopentanoate + NADPH + H+ (R05068, EC 1.1.1.86). Catalysed by ketol-acid reductoisomerase: ilvC.
Step 9: (R)-2,3-Dihydroxy-3-methylpentanoate => (S)-3-Methyl-2-oxopentanoic acid. (R)-2,3-Dihydroxy-3-methylpentanoate <=> (S)-3-Methyl-2-oxopentanoic acid + H2O (R05070, EC 4.2.1.9). Catalysed by dihydroxy-acid dehydratase: ilvD.
Step 10: (S)-3-Methyl-2-oxopentanoic acid => L-Isoleucine. L-Isoleucine + 2-Oxoglutarate <=> (S)-3-Methyl-2-oxopentanoic acid + L-Glutamate (R02199, EC 2.6.1.42). Catalysed by branched-chain amino acid aminotransferase: Lm4b_00998.

Leucine biosynthesis, 2-oxoisovalerate => 2-oxoisocaproate (module M00432, complete in this genome):
Step 1: 3-Methyl-2-oxobutanoic acid + Acetyl-CoA => alpha-Isopropylmalate. alpha-Isopropylmalate + CoA <=> Acetyl-CoA + 3-Methyl-2-oxobutanoic acid + H2O (R01213, EC 2.3.3.13). Catalysed by 2-isopropylmalate synthase: leuA (Lm4b_01999).
Step 2: alpha-Isopropylmalate <=> (2R,3S)-3-Isopropylmalate. alpha-Isopropylmalate <=> 2-Isopropylmaleate + H2O (R03968, EC 4.2.1.33). Catalysed by 3-isopropylmalate/(R)-2-methylmalate dehydratase large subunit: leuC (Lm4b_02001); 3-isopropylmalate/(R)-2-methylmalate dehydratase small subunit: leuD (Lm4b_02002). Then: (2R,3S)-3-Isopropylmalate <=> 2-Isopropylmaleate + H2O (R04001, EC 4.2.1.33). Catalysed by 3-isopropylmalate/(R)-2-methylmalate dehydratase large subunit: leuC; 3-isopropylmalate/(R)-2-methylmalate dehydratase small subunit: leuD.
Step 3: (2R,3S)-3-Isopropylmalate => 4-Methyl-2-oxopentanoate. (2R,3S)-3-Isopropylmalate + NAD+ <=> (2S)-2-Isopropyl-3-oxosuccinate + NADH + H+ (R04426, EC 1.1.1.85). Catalysed by 3-isopropylmalate dehydrogenase: leuB (Lm4b_02000). Then: 4-Methyl-2-oxopentanoate + CO2 <=> (2S)-2-Isopropyl-3-oxosuccinate (R01652). Non-enzymatic.

Isoleucine biosynthesis, pyruvate => 2-oxobutanoate (module M00535, partly present):
Step 1: Pyruvate => (R)-2-Methylmalate. Reaction R07399. No gene is listed for this step.
Step 2: (R)-2-Methylmalate => 2-Methylmaleate. (R)-2-Methylmalate <=> 2-Methylmaleate + H2O (R03896, EC 4.2.1.35). Catalysed by 3-isopropylmalate/(R)-2-methylmalate dehydratase large subunit: leuC; 3-isopropylmalate/(R)-2-methylmalate dehydratase small subunit: leuD.
Step 3: 2-Methylmaleate => D-erythro-3-Methylmalate. 2-Methylmaleate + H2O <=> D-erythro-3-Methylmalate (R03898, EC 4.2.1.35). Catalysed by 3-isopropylmalate/(R)-2-methylmalate dehydratase large subunit: leuC; 3-isopropylmalate/(R)-2-methylmalate dehydratase small subunit: leuD.
Step 4: D-erythro-3-Methylmalate => 2-Oxobutanoate. 2-Oxobutanoate + CO2 + NADH + H+ <=> D-erythro-3-Methylmalate + NAD+ (R00994, EC 1.1.1.85). Catalysed by 3-isopropylmalate dehydrogenase: leuB.

Further reactions:
  L-Threonine => 2-Oxobutanoate. L-Threonine <=> 2-Oxobutanoate + Ammonia (R00996, EC 4.3.1.19). Catalysed by threonine dehydratase: ilvA (Lm4b_02003).
  L-Leucine <=> 4-Methyl-2-oxopentanoate. L-Leucine + 2-Oxoglutarate <=> 4-Methyl-2-oxopentanoate + L-Glutamate (R01090, EC 2.6.1.42). Catalysed by branched-chain amino acid aminotransferase: Lm4b_00998.

Modules complete in this genome:
  Valine/isoleucine biosynthesis, pyruvate => valine / 2-oxobutanoate => isoleucine (M00019)
  Isoleucine biosynthesis, threonine => 2-oxobutanoate => isoleucine (M00570)
  Leucine biosynthesis, 2-oxoisovalerate => 2-oxoisocaproate (M00432)
